One subsystem of EMBL GEMs Streptomyces alni CGMCC 4 3510, a genome-scale metabolic model of Streptomyces alni CGMCC 4 3510: 3 reactions and 5 genes.
The model file names no subsystems; reactions are grouped by the subsystem or pathway that their identifiers have in BiGG, VMH, KEGG or MetaCyc, so a group may be only a fragment of its pathway.

reaction | equation | compartment | EC | gene rule | PMID
HSDx | L-Homoserine + NAD+ <=> L-Aspartate 4-semialdehyde + H+ + NADH | cytosol | 1.1.1.3 | WP_093715117.1 | -
L-allo-Threonine Aldolase | L-Allo-threonine => Acetaldehyde + Glycine | cytosol | 4.1.2.5 | WP_093711636.1 or WP_093716301.1 or WP_093716859.1 | -
Threonine aldolase | L-Threonine => Acetaldehyde + Glycine | cytosol | 4.1.2.5 | WP_093711636.1 or WP_093715108.1 or WP_093716301.1 or WP_093716859.1 | -

Genes: WP_093715117.1, WP_093711636.1, WP_093716301.1, WP_093716859.1, WP_093715108.1

Subsystem: Glycine, serine, alanine, and threonine metabolism